One subsystem of Escherichia_7 (cgj-tang/MAMBO_MCMC_run), a genome-scale metabolic model of Escherichia coli B088: 3 reactions and 2 genes.
The model file names no subsystems; reactions are grouped by the subsystem or pathway that their identifiers have in BiGG, VMH, KEGG or MetaCyc, so a group may be only a fragment of its pathway.

1. rxn07680, EC 1.1.1.211, 1.1.1.35
   NAD + 3-Hydroxy-OPC8-CoA <-> NADH + H+ + 3-Oxo-OPC8-CoA  (cytosol_0)
   Genes: (fig|550672.3.peg.3919) or (fig|550672.3.peg.2055)

2. rxn07688, EC 1.1.1.211, 1.1.1.35
   NAD + 3-Hydroxy-OPC4-CoA <-> NADH + H+ + 3-Oxo-OPC4-CoA  (cytosol_0)
   Genes: (fig|550672.3.peg.2055) or (fig|550672.3.peg.3919)

3. rxn07684, EC 1.1.1.211, 1.1.1.35
   NAD + 3-Hydroxy-OPC6-CoA <-> NADH + H+ + 3-Oxo-OPC6-CoA  (cytosol_0)
   Genes: (fig|550672.3.peg.3919) or (fig|550672.3.peg.2055)

Genes: fig|550672.3.peg.3919, fig|550672.3.peg.2055

Subsystem: alpha-Linolenic acid metabolism